Model Exported from COBRA Toolbox (emilpaulitz/PCM): Lightreactions (part 2 of 52)
Organism: an organism or community that the file does not name
1629 reactions and 110 genes.

- H2O, water [chloroplast] + Adenosine 5-triphosphate [chloroplast] + 3 H+, proton [chloroplast] + 0.00481268 prot_G01586 [chloroplast] + 0.00463818 prot_G01715 [chloroplast] + 0.0328775 prot_G01716 [chloroplast] + 0.0162728 prot_G01727 [chloroplast] + 0.032 prot_G01736 [chloroplast] + 0.0149979 prot_P56759 [chloroplast] -> Adenosine 5-diphosphate [chloroplast] + Orthophosphate [chloroplast] + 4 H+, proton [thylakoidLumen]. ATPase (reversible) (EC 3.6.3.14), encoded by ATSah_0_CG10160 and ATSah_0_CG10400 and ATSah_0_CG10730 and ATSah_0_CG10800 and ATSah_0_CG11400 and AtCg00130.
- Adenosine 5-diphosphate [chloroplast] + Orthophosphate [chloroplast] + 4 H+, proton [thylakoidLumen] + 0.032 prot_G01667 [chloroplast] + 0.00463818 prot_G01715 [chloroplast] + 0.0328775 prot_G01716 [chloroplast] + 0.00481268 prot_G01720 [chloroplast] + 0.0162728 prot_G01727 [chloroplast] + 0.0149979 prot_P56759 [chloroplast] -> H2O, water [chloroplast] + Adenosine 5-triphosphate [chloroplast] + 3 H+, proton [chloroplast]. ATPase (EC 3.6.3.14), encoded by ATSah_0_CG10160 and ATSah_0_CG10400 and ATSah_0_CG10720 and ATSah_0_CG10810 and ATSah_0_CG11400 and AtCg00130.
- H2O, water [chloroplast] + Adenosine 5-triphosphate [chloroplast] + 3 H+, proton [chloroplast] + 0.032 prot_G01667 [chloroplast] + 0.00463818 prot_G01715 [chloroplast] + 0.0328775 prot_G01716 [chloroplast] + 0.00481268 prot_G01720 [chloroplast] + 0.0162728 prot_G01727 [chloroplast] + 0.0149979 prot_P56759 [chloroplast] -> Adenosine 5-diphosphate [chloroplast] + Orthophosphate [chloroplast] + 4 H+, proton [thylakoidLumen]. ATPase (reversible) (EC 3.6.3.14), encoded by ATSah_0_CG10160 and ATSah_0_CG10400 and ATSah_0_CG10720 and ATSah_0_CG10810 and ATSah_0_CG11400 and AtCg00130.
- Adenosine 5-diphosphate [chloroplast] + Orthophosphate [chloroplast] + 4 H+, proton [thylakoidLumen] + 0.0328775 prot_G01576 [chloroplast] + 0.0162728 prot_G01585 [chloroplast] + 0.00481268 prot_G01586 [chloroplast] + 0.032 prot_G01667 [chloroplast] + 0.00463818 prot_G01715 [chloroplast] + 0.0149979 prot_P56759 [chloroplast] -> H2O, water [chloroplast] + Adenosine 5-triphosphate [chloroplast] + 3 H+, proton [chloroplast]. ATPase (EC 3.6.3.14), encoded by ATSah_0_CG10390 and ATSah_0_CG10800 and ATSah_0_CG10810 and ATSah_0_CG11390 and ATSah_0_CG11400 and AtCg00130.
- H2O, water [chloroplast] + Adenosine 5-triphosphate [chloroplast] + 3 H+, proton [chloroplast] + 0.0328775 prot_G01576 [chloroplast] + 0.0162728 prot_G01585 [chloroplast] + 0.00481268 prot_G01586 [chloroplast] + 0.032 prot_G01667 [chloroplast] + 0.00463818 prot_G01715 [chloroplast] + 0.0149979 prot_P56759 [chloroplast] -> Adenosine 5-diphosphate [chloroplast] + Orthophosphate [chloroplast] + 4 H+, proton [thylakoidLumen]. ATPase (reversible) (EC 3.6.3.14), encoded by ATSah_0_CG10390 and ATSah_0_CG10800 and ATSah_0_CG10810 and ATSah_0_CG11390 and ATSah_0_CG11400 and AtCg00130.
- Adenosine 5-diphosphate [chloroplast] + Orthophosphate [chloroplast] + 4 H+, proton [thylakoidLumen] + 0.0328775 prot_G01576 [chloroplast] + 0.00481268 prot_G01586 [chloroplast] + 0.032 prot_G01667 [chloroplast] + 0.0162728 prot_G01708 [chloroplast] + 0.00463818 prot_G01715 [chloroplast] + 0.0149979 prot_P56759 [chloroplast] -> H2O, water [chloroplast] + Adenosine 5-triphosphate [chloroplast] + 3 H+, proton [chloroplast]. ATPase (EC 3.6.3.14), encoded by ATSah_0_CG10060 and ATSah_0_CG10390 and ATSah_0_CG10800 and ATSah_0_CG10810 and ATSah_0_CG11400 and AtCg00130.
- H2O, water [chloroplast] + Adenosine 5-triphosphate [chloroplast] + 3 H+, proton [chloroplast] + 0.0328775 prot_G01576 [chloroplast] + 0.00481268 prot_G01586 [chloroplast] + 0.032 prot_G01667 [chloroplast] + 0.0162728 prot_G01708 [chloroplast] + 0.00463818 prot_G01715 [chloroplast] + 0.0149979 prot_P56759 [chloroplast] -> Adenosine 5-diphosphate [chloroplast] + Orthophosphate [chloroplast] + 4 H+, proton [thylakoidLumen]. ATPase (reversible) (EC 3.6.3.14), encoded by ATSah_0_CG10060 and ATSah_0_CG10390 and ATSah_0_CG10800 and ATSah_0_CG10810 and ATSah_0_CG11400 and AtCg00130.
- Adenosine 5-diphosphate [chloroplast] + Orthophosphate [chloroplast] + 4 H+, proton [thylakoidLumen] + 0.00481268 prot_G01586 [chloroplast] + 0.0328775 prot_G01660 [chloroplast] + 0.032 prot_G01667 [chloroplast] + 0.00463818 prot_G01715 [chloroplast] + 0.0162728 prot_G01727 [chloroplast] + 0.0149979 prot_P56759 [chloroplast] -> H2O, water [chloroplast] + Adenosine 5-triphosphate [chloroplast] + 3 H+, proton [chloroplast]. ATPase (EC 3.6.3.14), encoded by ATSah_0_CG10050 and ATSah_0_CG10400 and ATSah_0_CG10800 and ATSah_0_CG10810 and ATSah_0_CG11400 and AtCg00130.
- H2O, water [chloroplast] + Adenosine 5-triphosphate [chloroplast] + 3 H+, proton [chloroplast] + 0.00481268 prot_G01586 [chloroplast] + 0.0328775 prot_G01660 [chloroplast] + 0.032 prot_G01667 [chloroplast] + 0.00463818 prot_G01715 [chloroplast] + 0.0162728 prot_G01727 [chloroplast] + 0.0149979 prot_P56759 [chloroplast] -> Adenosine 5-diphosphate [chloroplast] + Orthophosphate [chloroplast] + 4 H+, proton [thylakoidLumen]. ATPase (reversible) (EC 3.6.3.14), encoded by ATSah_0_CG10050 and ATSah_0_CG10400 and ATSah_0_CG10800 and ATSah_0_CG10810 and ATSah_0_CG11400 and AtCg00130.
- Adenosine 5-diphosphate [chloroplast] + Orthophosphate [chloroplast] + 4 H+, proton [thylakoidLumen] + 0.00481268 prot_G01586 [chloroplast] + 0.0162728 prot_G01638 [chloroplast] + 0.0328775 prot_G01682 [chloroplast] + 0.00463818 prot_G01715 [chloroplast] + 0.032 prot_G01736 [chloroplast] + 0.0149979 prot_P56759 [chloroplast] -> H2O, water [chloroplast] + Adenosine 5-triphosphate [chloroplast] + 3 H+, proton [chloroplast]. ATPase (EC 3.6.3.14), encoded by ATSah_0_CG10170 and ATSah_0_CG10350 and ATSah_0_CG10730 and ATSah_0_CG10800 and ATSah_0_CG11400 and AtCg00130.
- H2O, water [chloroplast] + Adenosine 5-triphosphate [chloroplast] + 3 H+, proton [chloroplast] + 0.00481268 prot_G01586 [chloroplast] + 0.0162728 prot_G01638 [chloroplast] + 0.0328775 prot_G01682 [chloroplast] + 0.00463818 prot_G01715 [chloroplast] + 0.032 prot_G01736 [chloroplast] + 0.0149979 prot_P56759 [chloroplast] -> Adenosine 5-diphosphate [chloroplast] + Orthophosphate [chloroplast] + 4 H+, proton [thylakoidLumen]. ATPase (reversible) (EC 3.6.3.14), encoded by ATSah_0_CG10170 and ATSah_0_CG10350 and ATSah_0_CG10730 and ATSah_0_CG10800 and ATSah_0_CG11400 and AtCg00130.
- Adenosine 5-diphosphate [chloroplast] + Orthophosphate [chloroplast] + 4 H+, proton [thylakoidLumen] + 0.0162728 prot_G01638 [chloroplast] + 0.032 prot_G01667 [chloroplast] + 0.0328775 prot_G01682 [chloroplast] + 0.00463818 prot_G01715 [chloroplast] + 0.00481268 prot_G01720 [chloroplast] + 0.0149979 prot_P56759 [chloroplast] -> H2O, water [chloroplast] + Adenosine 5-triphosphate [chloroplast] + 3 H+, proton [chloroplast]. ATPase (EC 3.6.3.14), encoded by ATSah_0_CG10170 and ATSah_0_CG10350 and ATSah_0_CG10720 and ATSah_0_CG10810 and ATSah_0_CG11400 and AtCg00130.
- H2O, water [chloroplast] + Adenosine 5-triphosphate [chloroplast] + 3 H+, proton [chloroplast] + 0.0162728 prot_G01638 [chloroplast] + 0.032 prot_G01667 [chloroplast] + 0.0328775 prot_G01682 [chloroplast] + 0.00463818 prot_G01715 [chloroplast] + 0.00481268 prot_G01720 [chloroplast] + 0.0149979 prot_P56759 [chloroplast] -> Adenosine 5-diphosphate [chloroplast] + Orthophosphate [chloroplast] + 4 H+, proton [thylakoidLumen]. ATPase (reversible) (EC 3.6.3.14), encoded by ATSah_0_CG10170 and ATSah_0_CG10350 and ATSah_0_CG10720 and ATSah_0_CG10810 and ATSah_0_CG11400 and AtCg00130.
- Adenosine 5-diphosphate [chloroplast] + Orthophosphate [chloroplast] + 4 H+, proton [thylakoidLumen] + 0.00463818 prot_G01715 [chloroplast] + 0.0328775 prot_G01716 [chloroplast] + 0.00481268 prot_G01720 [chloroplast] + 0.0162728 prot_G01735 [chloroplast] + 0.032 prot_G01736 [chloroplast] + 0.0149979 prot_P56759 [chloroplast] -> H2O, water [chloroplast] + Adenosine 5-triphosphate [chloroplast] + 3 H+, proton [chloroplast]. ATPase (EC 3.6.3.14), encoded by ATSah_0_CG10160 and ATSah_0_CG10440 and ATSah_0_CG10720 and ATSah_0_CG10730 and ATSah_0_CG11400 and AtCg00130.
- H2O, water [chloroplast] + Adenosine 5-triphosphate [chloroplast] + 3 H+, proton [chloroplast] + 0.00463818 prot_G01715 [chloroplast] + 0.0328775 prot_G01716 [chloroplast] + 0.00481268 prot_G01720 [chloroplast] + 0.0162728 prot_G01735 [chloroplast] + 0.032 prot_G01736 [chloroplast] + 0.0149979 prot_P56759 [chloroplast] -> Adenosine 5-diphosphate [chloroplast] + Orthophosphate [chloroplast] + 4 H+, proton [thylakoidLumen]. ATPase (reversible) (EC 3.6.3.14), encoded by ATSah_0_CG10160 and ATSah_0_CG10440 and ATSah_0_CG10720 and ATSah_0_CG10730 and ATSah_0_CG11400 and AtCg00130.
- Adenosine 5-diphosphate [chloroplast] + Orthophosphate [chloroplast] + 4 H+, proton [thylakoidLumen] + 0.0328775 prot_G01636 [chloroplast] + 0.00481268 prot_G01697 [chloroplast] + 0.0162728 prot_G01708 [chloroplast] + 0.0320114 prot_G01710 [chloroplast] + 0.00463818 prot_G01715 [chloroplast] + 0.0149979 prot_P56759 [chloroplast] -> H2O, water [chloroplast] + Adenosine 5-triphosphate [chloroplast] + 3 H+, proton [chloroplast]. ATPase (EC 3.6.3.14), encoded by ATSah_0_CG10060 and ATSah_0_CG10280 and ATSah_0_CG10290 and ATSah_0_CG11400 and ATSah_0_CG11410 and AtCg00130.
- H2O, water [chloroplast] + Adenosine 5-triphosphate [chloroplast] + 3 H+, proton [chloroplast] + 0.0328775 prot_G01636 [chloroplast] + 0.00481268 prot_G01697 [chloroplast] + 0.0162728 prot_G01708 [chloroplast] + 0.0320114 prot_G01710 [chloroplast] + 0.00463818 prot_G01715 [chloroplast] + 0.0149979 prot_P56759 [chloroplast] -> Adenosine 5-diphosphate [chloroplast] + Orthophosphate [chloroplast] + 4 H+, proton [thylakoidLumen]. ATPase (reversible) (EC 3.6.3.14), encoded by ATSah_0_CG10060 and ATSah_0_CG10280 and ATSah_0_CG10290 and ATSah_0_CG11400 and ATSah_0_CG11410 and AtCg00130.
- Adenosine 5-diphosphate [chloroplast] + Orthophosphate [chloroplast] + 4 H+, proton [thylakoidLumen] + 0.00481268 prot_G01586 [chloroplast] + 0.032 prot_G01667 [chloroplast] + 0.0328775 prot_G01682 [chloroplast] + 0.0162728 prot_G01708 [chloroplast] + 0.00463818 prot_G01715 [chloroplast] + 0.0149979 prot_P56759 [chloroplast] -> H2O, water [chloroplast] + Adenosine 5-triphosphate [chloroplast] + 3 H+, proton [chloroplast]. ATPase (EC 3.6.3.14), encoded by ATSah_0_CG10060 and ATSah_0_CG10350 and ATSah_0_CG10800 and ATSah_0_CG10810 and ATSah_0_CG11400 and AtCg00130.
- H2O, water [chloroplast] + Adenosine 5-triphosphate [chloroplast] + 3 H+, proton [chloroplast] + 0.00481268 prot_G01586 [chloroplast] + 0.032 prot_G01667 [chloroplast] + 0.0328775 prot_G01682 [chloroplast] + 0.0162728 prot_G01708 [chloroplast] + 0.00463818 prot_G01715 [chloroplast] + 0.0149979 prot_P56759 [chloroplast] -> Adenosine 5-diphosphate [chloroplast] + Orthophosphate [chloroplast] + 4 H+, proton [thylakoidLumen]. ATPase (reversible) (EC 3.6.3.14), encoded by ATSah_0_CG10060 and ATSah_0_CG10350 and ATSah_0_CG10800 and ATSah_0_CG10810 and ATSah_0_CG11400 and AtCg00130.
- Adenosine 5-diphosphate [chloroplast] + Orthophosphate [chloroplast] + 4 H+, proton [thylakoidLumen] + 0.0162728 prot_G01655 [chloroplast] + 0.0328775 prot_G01660 [chloroplast] + 0.00463818 prot_G01715 [chloroplast] + 0.00481268 prot_G01720 [chloroplast] + 0.032 prot_G01736 [chloroplast] + 0.0149979 prot_P56759 [chloroplast] -> H2O, water [chloroplast] + Adenosine 5-triphosphate [chloroplast] + 3 H+, proton [chloroplast]. ATPase (EC 3.6.3.14), encoded by ATSah_0_CG10050 and ATSah_0_CG10520 and ATSah_0_CG10720 and ATSah_0_CG10730 and ATSah_0_CG11400 and AtCg00130.
- H2O, water [chloroplast] + Adenosine 5-triphosphate [chloroplast] + 3 H+, proton [chloroplast] + 0.0162728 prot_G01655 [chloroplast] + 0.0328775 prot_G01660 [chloroplast] + 0.00463818 prot_G01715 [chloroplast] + 0.00481268 prot_G01720 [chloroplast] + 0.032 prot_G01736 [chloroplast] + 0.0149979 prot_P56759 [chloroplast] -> Adenosine 5-diphosphate [chloroplast] + Orthophosphate [chloroplast] + 4 H+, proton [thylakoidLumen]. ATPase (reversible) (EC 3.6.3.14), encoded by ATSah_0_CG10050 and ATSah_0_CG10520 and ATSah_0_CG10720 and ATSah_0_CG10730 and ATSah_0_CG11400 and AtCg00130.
- Adenosine 5-diphosphate [chloroplast] + Orthophosphate [chloroplast] + 4 H+, proton [thylakoidLumen] + 0.00481268 prot_G01586 [chloroplast] + 0.0328775 prot_G01660 [chloroplast] + 0.00463818 prot_G01715 [chloroplast] + 0.0162728 prot_G01735 [chloroplast] + 0.032 prot_G01736 [chloroplast] + 0.0149979 prot_P56759 [chloroplast] -> H2O, water [chloroplast] + Adenosine 5-triphosphate [chloroplast] + 3 H+, proton [chloroplast]. ATPase (EC 3.6.3.14), encoded by ATSah_0_CG10050 and ATSah_0_CG10440 and ATSah_0_CG10730 and ATSah_0_CG10800 and ATSah_0_CG11400 and AtCg00130.
- H2O, water [chloroplast] + Adenosine 5-triphosphate [chloroplast] + 3 H+, proton [chloroplast] + 0.00481268 prot_G01586 [chloroplast] + 0.0328775 prot_G01660 [chloroplast] + 0.00463818 prot_G01715 [chloroplast] + 0.0162728 prot_G01735 [chloroplast] + 0.032 prot_G01736 [chloroplast] + 0.0149979 prot_P56759 [chloroplast] -> Adenosine 5-diphosphate [chloroplast] + Orthophosphate [chloroplast] + 4 H+, proton [thylakoidLumen]. ATPase (reversible) (EC 3.6.3.14), encoded by ATSah_0_CG10050 and ATSah_0_CG10440 and ATSah_0_CG10730 and ATSah_0_CG10800 and ATSah_0_CG11400 and AtCg00130.
- Adenosine 5-diphosphate [chloroplast] + Orthophosphate [chloroplast] + 4 H+, proton [thylakoidLumen] + 0.0328775 prot_G01660 [chloroplast] + 0.032 prot_G01667 [chloroplast] + 0.00463818 prot_G01715 [chloroplast] + 0.00481268 prot_G01720 [chloroplast] + 0.0162728 prot_G01735 [chloroplast] + 0.0149979 prot_P56759 [chloroplast] -> H2O, water [chloroplast] + Adenosine 5-triphosphate [chloroplast] + 3 H+, proton [chloroplast]. ATPase (EC 3.6.3.14), encoded by ATSah_0_CG10050 and ATSah_0_CG10440 and ATSah_0_CG10720 and ATSah_0_CG10810 and ATSah_0_CG11400 and AtCg00130.
- H2O, water [chloroplast] + Adenosine 5-triphosphate [chloroplast] + 3 H+, proton [chloroplast] + 0.0328775 prot_G01660 [chloroplast] + 0.032 prot_G01667 [chloroplast] + 0.00463818 prot_G01715 [chloroplast] + 0.00481268 prot_G01720 [chloroplast] + 0.0162728 prot_G01735 [chloroplast] + 0.0149979 prot_P56759 [chloroplast] -> Adenosine 5-diphosphate [chloroplast] + Orthophosphate [chloroplast] + 4 H+, proton [thylakoidLumen]. ATPase (reversible) (EC 3.6.3.14), encoded by ATSah_0_CG10050 and ATSah_0_CG10440 and ATSah_0_CG10720 and ATSah_0_CG10810 and ATSah_0_CG11400 and AtCg00130.
- Adenosine 5-diphosphate [chloroplast] + Orthophosphate [chloroplast] + 4 H+, proton [thylakoidLumen] + 0.0328775 prot_G01636 [chloroplast] + 0.0162728 prot_G01655 [chloroplast] + 0.00463818 prot_G01715 [chloroplast] + 0.00481268 prot_G01720 [chloroplast] + 0.032 prot_G01736 [chloroplast] + 0.0149979 prot_P56759 [chloroplast] -> H2O, water [chloroplast] + Adenosine 5-triphosphate [chloroplast] + 3 H+, proton [chloroplast]. ATPase (EC 3.6.3.14), encoded by ATSah_0_CG10520 and ATSah_0_CG10720 and ATSah_0_CG10730 and ATSah_0_CG11400 and ATSah_0_CG11410 and AtCg00130.
- H2O, water [chloroplast] + Adenosine 5-triphosphate [chloroplast] + 3 H+, proton [chloroplast] + 0.0328775 prot_G01636 [chloroplast] + 0.0162728 prot_G01655 [chloroplast] + 0.00463818 prot_G01715 [chloroplast] + 0.00481268 prot_G01720 [chloroplast] + 0.032 prot_G01736 [chloroplast] + 0.0149979 prot_P56759 [chloroplast] -> Adenosine 5-diphosphate [chloroplast] + Orthophosphate [chloroplast] + 4 H+, proton [thylakoidLumen]. ATPase (reversible) (EC 3.6.3.14), encoded by ATSah_0_CG10520 and ATSah_0_CG10720 and ATSah_0_CG10730 and ATSah_0_CG11400 and ATSah_0_CG11410 and AtCg00130.
- Adenosine 5-diphosphate [chloroplast] + Orthophosphate [chloroplast] + 4 H+, proton [thylakoidLumen] + 0.0328775 prot_G01576 [chloroplast] + 0.0162728 prot_G01638 [chloroplast] + 0.00463818 prot_G01715 [chloroplast] + 0.00481268 prot_G01720 [chloroplast] + 0.032 prot_G01736 [chloroplast] + 0.0149979 prot_P56759 [chloroplast] -> H2O, water [chloroplast] + Adenosine 5-triphosphate [chloroplast] + 3 H+, proton [chloroplast]. ATPase (EC 3.6.3.14), encoded by ATSah_0_CG10170 and ATSah_0_CG10390 and ATSah_0_CG10720 and ATSah_0_CG10730 and ATSah_0_CG11400 and AtCg00130.
- H2O, water [chloroplast] + Adenosine 5-triphosphate [chloroplast] + 3 H+, proton [chloroplast] + 0.0328775 prot_G01576 [chloroplast] + 0.0162728 prot_G01638 [chloroplast] + 0.00463818 prot_G01715 [chloroplast] + 0.00481268 prot_G01720 [chloroplast] + 0.032 prot_G01736 [chloroplast] + 0.0149979 prot_P56759 [chloroplast] -> Adenosine 5-diphosphate [chloroplast] + Orthophosphate [chloroplast] + 4 H+, proton [thylakoidLumen]. ATPase (reversible) (EC 3.6.3.14), encoded by ATSah_0_CG10170 and ATSah_0_CG10390 and ATSah_0_CG10720 and ATSah_0_CG10730 and ATSah_0_CG11400 and AtCg00130.
- Adenosine 5-diphosphate [chloroplast] + Orthophosphate [chloroplast] + 4 H+, proton [thylakoidLumen] + 0.00463818 prot_G01715 [chloroplast] + 0.0328775 prot_G01716 [chloroplast] + 0.00481268 prot_G01720 [chloroplast] + 0.0162728 prot_G01727 [chloroplast] + 0.032 prot_G01736 [chloroplast] + 0.0149979 prot_P56759 [chloroplast] -> H2O, water [chloroplast] + Adenosine 5-triphosphate [chloroplast] + 3 H+, proton [chloroplast]. ATPase (EC 3.6.3.14), encoded by ATSah_0_CG10160 and ATSah_0_CG10400 and ATSah_0_CG10720 and ATSah_0_CG10730 and ATSah_0_CG11400 and AtCg00130.
- H2O, water [chloroplast] + Adenosine 5-triphosphate [chloroplast] + 3 H+, proton [chloroplast] + 0.00463818 prot_G01715 [chloroplast] + 0.0328775 prot_G01716 [chloroplast] + 0.00481268 prot_G01720 [chloroplast] + 0.0162728 prot_G01727 [chloroplast] + 0.032 prot_G01736 [chloroplast] + 0.0149979 prot_P56759 [chloroplast] -> Adenosine 5-diphosphate [chloroplast] + Orthophosphate [chloroplast] + 4 H+, proton [thylakoidLumen]. ATPase (reversible) (EC 3.6.3.14), encoded by ATSah_0_CG10160 and ATSah_0_CG10400 and ATSah_0_CG10720 and ATSah_0_CG10730 and ATSah_0_CG11400 and AtCg00130.
- Adenosine 5-diphosphate [chloroplast] + Orthophosphate [chloroplast] + 4 H+, proton [thylakoidLumen] + 0.0162728 prot_G01585 [chloroplast] + 0.0328775 prot_G01660 [chloroplast] + 0.00481268 prot_G01697 [chloroplast] + 0.0320114 prot_G01710 [chloroplast] + 0.00463818 prot_G01715 [chloroplast] + 0.0149979 prot_P56759 [chloroplast] -> H2O, water [chloroplast] + Adenosine 5-triphosphate [chloroplast] + 3 H+, proton [chloroplast]. ATPase (EC 3.6.3.14), encoded by ATSah_0_CG10050 and ATSah_0_CG10280 and ATSah_0_CG10290 and ATSah_0_CG11390 and ATSah_0_CG11400 and AtCg00130.
- H2O, water [chloroplast] + Adenosine 5-triphosphate [chloroplast] + 3 H+, proton [chloroplast] + 0.0162728 prot_G01585 [chloroplast] + 0.0328775 prot_G01660 [chloroplast] + 0.00481268 prot_G01697 [chloroplast] + 0.0320114 prot_G01710 [chloroplast] + 0.00463818 prot_G01715 [chloroplast] + 0.0149979 prot_P56759 [chloroplast] -> Adenosine 5-diphosphate [chloroplast] + Orthophosphate [chloroplast] + 4 H+, proton [thylakoidLumen]. ATPase (reversible) (EC 3.6.3.14), encoded by ATSah_0_CG10050 and ATSah_0_CG10280 and ATSah_0_CG10290 and ATSah_0_CG11390 and ATSah_0_CG11400 and AtCg00130.
- Adenosine 5-diphosphate [chloroplast] + Orthophosphate [chloroplast] + 4 H+, proton [thylakoidLumen] + 0.0328775 prot_G01576 [chloroplast] + 0.00481268 prot_G01586 [chloroplast] + 0.0162728 prot_G01655 [chloroplast] + 0.0320114 prot_G01710 [chloroplast] + 0.00463818 prot_G01715 [chloroplast] + 0.0149979 prot_P56759 [chloroplast] -> H2O, water [chloroplast] + Adenosine 5-triphosphate [chloroplast] + 3 H+, proton [chloroplast]. ATPase (EC 3.6.3.14), encoded by ATSah_0_CG10290 and ATSah_0_CG10390 and ATSah_0_CG10520 and ATSah_0_CG10800 and ATSah_0_CG11400 and AtCg00130.
- H2O, water [chloroplast] + Adenosine 5-triphosphate [chloroplast] + 3 H+, proton [chloroplast] + 0.0328775 prot_G01576 [chloroplast] + 0.00481268 prot_G01586 [chloroplast] + 0.0162728 prot_G01655 [chloroplast] + 0.0320114 prot_G01710 [chloroplast] + 0.00463818 prot_G01715 [chloroplast] + 0.0149979 prot_P56759 [chloroplast] -> Adenosine 5-diphosphate [chloroplast] + Orthophosphate [chloroplast] + 4 H+, proton [thylakoidLumen]. ATPase (reversible) (EC 3.6.3.14), encoded by ATSah_0_CG10290 and ATSah_0_CG10390 and ATSah_0_CG10520 and ATSah_0_CG10800 and ATSah_0_CG11400 and AtCg00130.
- Adenosine 5-diphosphate [chloroplast] + Orthophosphate [chloroplast] + 4 H+, proton [thylakoidLumen] + 0.0328775 prot_G01576 [chloroplast] + 0.0162728 prot_G01655 [chloroplast] + 0.032 prot_G01667 [chloroplast] + 0.00481268 prot_G01697 [chloroplast] + 0.00463818 prot_G01715 [chloroplast] + 0.0149979 prot_P56759 [chloroplast] -> H2O, water [chloroplast] + Adenosine 5-triphosphate [chloroplast] + 3 H+, proton [chloroplast]. ATPase (EC 3.6.3.14), encoded by ATSah_0_CG10280 and ATSah_0_CG10390 and ATSah_0_CG10520 and ATSah_0_CG10810 and ATSah_0_CG11400 and AtCg00130.
- H2O, water [chloroplast] + Adenosine 5-triphosphate [chloroplast] + 3 H+, proton [chloroplast] + 0.0328775 prot_G01576 [chloroplast] + 0.0162728 prot_G01655 [chloroplast] + 0.032 prot_G01667 [chloroplast] + 0.00481268 prot_G01697 [chloroplast] + 0.00463818 prot_G01715 [chloroplast] + 0.0149979 prot_P56759 [chloroplast] -> Adenosine 5-diphosphate [chloroplast] + Orthophosphate [chloroplast] + 4 H+, proton [thylakoidLumen]. ATPase (reversible) (EC 3.6.3.14), encoded by ATSah_0_CG10280 and ATSah_0_CG10390 and ATSah_0_CG10520 and ATSah_0_CG10810 and ATSah_0_CG11400 and AtCg00130.
- Adenosine 5-diphosphate [chloroplast] + Orthophosphate [chloroplast] + 4 H+, proton [thylakoidLumen] + 0.0328775 prot_G01576 [chloroplast] + 0.00481268 prot_G01586 [chloroplast] + 0.0162728 prot_G01708 [chloroplast] + 0.00463818 prot_G01715 [chloroplast] + 0.032 prot_G01736 [chloroplast] + 0.0149979 prot_P56759 [chloroplast] -> H2O, water [chloroplast] + Adenosine 5-triphosphate [chloroplast] + 3 H+, proton [chloroplast]. ATPase (EC 3.6.3.14), encoded by ATSah_0_CG10060 and ATSah_0_CG10390 and ATSah_0_CG10730 and ATSah_0_CG10800 and ATSah_0_CG11400 and AtCg00130.
- H2O, water [chloroplast] + Adenosine 5-triphosphate [chloroplast] + 3 H+, proton [chloroplast] + 0.0328775 prot_G01576 [chloroplast] + 0.00481268 prot_G01586 [chloroplast] + 0.0162728 prot_G01708 [chloroplast] + 0.00463818 prot_G01715 [chloroplast] + 0.032 prot_G01736 [chloroplast] + 0.0149979 prot_P56759 [chloroplast] -> Adenosine 5-diphosphate [chloroplast] + Orthophosphate [chloroplast] + 4 H+, proton [thylakoidLumen]. ATPase (reversible) (EC 3.6.3.14), encoded by ATSah_0_CG10060 and ATSah_0_CG10390 and ATSah_0_CG10730 and ATSah_0_CG10800 and ATSah_0_CG11400 and AtCg00130.
- Adenosine 5-diphosphate [chloroplast] + Orthophosphate [chloroplast] + 4 H+, proton [thylakoidLumen] + 0.0328775 prot_G01576 [chloroplast] + 0.032 prot_G01667 [chloroplast] + 0.0162728 prot_G01708 [chloroplast] + 0.00463818 prot_G01715 [chloroplast] + 0.00481268 prot_G01720 [chloroplast] + 0.0149979 prot_P56759 [chloroplast] -> H2O, water [chloroplast] + Adenosine 5-triphosphate [chloroplast] + 3 H+, proton [chloroplast]. ATPase (EC 3.6.3.14), encoded by ATSah_0_CG10060 and ATSah_0_CG10390 and ATSah_0_CG10720 and ATSah_0_CG10810 and ATSah_0_CG11400 and AtCg00130.
- H2O, water [chloroplast] + Adenosine 5-triphosphate [chloroplast] + 3 H+, proton [chloroplast] + 0.0328775 prot_G01576 [chloroplast] + 0.032 prot_G01667 [chloroplast] + 0.0162728 prot_G01708 [chloroplast] + 0.00463818 prot_G01715 [chloroplast] + 0.00481268 prot_G01720 [chloroplast] + 0.0149979 prot_P56759 [chloroplast] -> Adenosine 5-diphosphate [chloroplast] + Orthophosphate [chloroplast] + 4 H+, proton [thylakoidLumen]. ATPase (reversible) (EC 3.6.3.14), encoded by ATSah_0_CG10060 and ATSah_0_CG10390 and ATSah_0_CG10720 and ATSah_0_CG10810 and ATSah_0_CG11400 and AtCg00130.
- Adenosine 5-diphosphate [chloroplast] + Orthophosphate [chloroplast] + 4 H+, proton [thylakoidLumen] + 0.00481268 prot_G01586 [chloroplast] + 0.0328775 prot_G01660 [chloroplast] + 0.00463818 prot_G01715 [chloroplast] + 0.0162728 prot_G01727 [chloroplast] + 0.032 prot_G01736 [chloroplast] + 0.0149979 prot_P56759 [chloroplast] -> H2O, water [chloroplast] + Adenosine 5-triphosphate [chloroplast] + 3 H+, proton [chloroplast]. ATPase (EC 3.6.3.14), encoded by ATSah_0_CG10050 and ATSah_0_CG10400 and ATSah_0_CG10730 and ATSah_0_CG10800 and ATSah_0_CG11400 and AtCg00130.
- H2O, water [chloroplast] + Adenosine 5-triphosphate [chloroplast] + 3 H+, proton [chloroplast] + 0.00481268 prot_G01586 [chloroplast] + 0.0328775 prot_G01660 [chloroplast] + 0.00463818 prot_G01715 [chloroplast] + 0.0162728 prot_G01727 [chloroplast] + 0.032 prot_G01736 [chloroplast] + 0.0149979 prot_P56759 [chloroplast] -> Adenosine 5-diphosphate [chloroplast] + Orthophosphate [chloroplast] + 4 H+, proton [thylakoidLumen]. ATPase (reversible) (EC 3.6.3.14), encoded by ATSah_0_CG10050 and ATSah_0_CG10400 and ATSah_0_CG10730 and ATSah_0_CG10800 and ATSah_0_CG11400 and AtCg00130.
- Adenosine 5-diphosphate [chloroplast] + Orthophosphate [chloroplast] + 4 H+, proton [thylakoidLumen] + 0.0328775 prot_G01660 [chloroplast] + 0.032 prot_G01667 [chloroplast] + 0.00463818 prot_G01715 [chloroplast] + 0.00481268 prot_G01720 [chloroplast] + 0.0162728 prot_G01727 [chloroplast] + 0.0149979 prot_P56759 [chloroplast] -> H2O, water [chloroplast] + Adenosine 5-triphosphate [chloroplast] + 3 H+, proton [chloroplast]. ATPase (EC 3.6.3.14), encoded by ATSah_0_CG10050 and ATSah_0_CG10400 and ATSah_0_CG10720 and ATSah_0_CG10810 and ATSah_0_CG11400 and AtCg00130.
- H2O, water [chloroplast] + Adenosine 5-triphosphate [chloroplast] + 3 H+, proton [chloroplast] + 0.0328775 prot_G01660 [chloroplast] + 0.032 prot_G01667 [chloroplast] + 0.00463818 prot_G01715 [chloroplast] + 0.00481268 prot_G01720 [chloroplast] + 0.0162728 prot_G01727 [chloroplast] + 0.0149979 prot_P56759 [chloroplast] -> Adenosine 5-diphosphate [chloroplast] + Orthophosphate [chloroplast] + 4 H+, proton [thylakoidLumen]. ATPase (reversible) (EC 3.6.3.14), encoded by ATSah_0_CG10050 and ATSah_0_CG10400 and ATSah_0_CG10720 and ATSah_0_CG10810 and ATSah_0_CG11400 and AtCg00130.
- Adenosine 5-diphosphate [chloroplast] + Orthophosphate [chloroplast] + 4 H+, proton [thylakoidLumen] + 0.0162728 prot_G01638 [chloroplast] + 0.0328775 prot_G01682 [chloroplast] + 0.00463818 prot_G01715 [chloroplast] + 0.00481268 prot_G01720 [chloroplast] + 0.032 prot_G01736 [chloroplast] + 0.0149979 prot_P56759 [chloroplast] -> H2O, water [chloroplast] + Adenosine 5-triphosphate [chloroplast] + 3 H+, proton [chloroplast]. ATPase (EC 3.6.3.14), encoded by ATSah_0_CG10170 and ATSah_0_CG10350 and ATSah_0_CG10720 and ATSah_0_CG10730 and ATSah_0_CG11400 and AtCg00130.
- H2O, water [chloroplast] + Adenosine 5-triphosphate [chloroplast] + 3 H+, proton [chloroplast] + 0.0162728 prot_G01638 [chloroplast] + 0.0328775 prot_G01682 [chloroplast] + 0.00463818 prot_G01715 [chloroplast] + 0.00481268 prot_G01720 [chloroplast] + 0.032 prot_G01736 [chloroplast] + 0.0149979 prot_P56759 [chloroplast] -> Adenosine 5-diphosphate [chloroplast] + Orthophosphate [chloroplast] + 4 H+, proton [thylakoidLumen]. ATPase (reversible) (EC 3.6.3.14), encoded by ATSah_0_CG10170 and ATSah_0_CG10350 and ATSah_0_CG10720 and ATSah_0_CG10730 and ATSah_0_CG11400 and AtCg00130.
- Adenosine 5-diphosphate [chloroplast] + Orthophosphate [chloroplast] + 4 H+, proton [thylakoidLumen] + 0.00481268 prot_G01586 [chloroplast] + 0.0328775 prot_G01636 [chloroplast] + 0.00463818 prot_G01715 [chloroplast] + 0.0162728 prot_G01735 [chloroplast] + 0.032 prot_G01736 [chloroplast] + 0.0149979 prot_P56759 [chloroplast] -> H2O, water [chloroplast] + Adenosine 5-triphosphate [chloroplast] + 3 H+, proton [chloroplast]. ATPase (EC 3.6.3.14), encoded by ATSah_0_CG10440 and ATSah_0_CG10730 and ATSah_0_CG10800 and ATSah_0_CG11400 and ATSah_0_CG11410 and AtCg00130.
- H2O, water [chloroplast] + Adenosine 5-triphosphate [chloroplast] + 3 H+, proton [chloroplast] + 0.00481268 prot_G01586 [chloroplast] + 0.0328775 prot_G01636 [chloroplast] + 0.00463818 prot_G01715 [chloroplast] + 0.0162728 prot_G01735 [chloroplast] + 0.032 prot_G01736 [chloroplast] + 0.0149979 prot_P56759 [chloroplast] -> Adenosine 5-diphosphate [chloroplast] + Orthophosphate [chloroplast] + 4 H+, proton [thylakoidLumen]. ATPase (reversible) (EC 3.6.3.14), encoded by ATSah_0_CG10440 and ATSah_0_CG10730 and ATSah_0_CG10800 and ATSah_0_CG11400 and ATSah_0_CG11410 and AtCg00130.
- Adenosine 5-diphosphate [chloroplast] + Orthophosphate [chloroplast] + 4 H+, proton [thylakoidLumen] + 0.00481268 prot_G01586 [chloroplast] + 0.0162728 prot_G01655 [chloroplast] + 0.0328775 prot_G01682 [chloroplast] + 0.0320114 prot_G01710 [chloroplast] + 0.00463818 prot_G01715 [chloroplast] + 0.0149979 prot_P56759 [chloroplast] -> H2O, water [chloroplast] + Adenosine 5-triphosphate [chloroplast] + 3 H+, proton [chloroplast]. ATPase (EC 3.6.3.14), encoded by ATSah_0_CG10290 and ATSah_0_CG10350 and ATSah_0_CG10520 and ATSah_0_CG10800 and ATSah_0_CG11400 and AtCg00130.
- H2O, water [chloroplast] + Adenosine 5-triphosphate [chloroplast] + 3 H+, proton [chloroplast] + 0.00481268 prot_G01586 [chloroplast] + 0.0162728 prot_G01655 [chloroplast] + 0.0328775 prot_G01682 [chloroplast] + 0.0320114 prot_G01710 [chloroplast] + 0.00463818 prot_G01715 [chloroplast] + 0.0149979 prot_P56759 [chloroplast] -> Adenosine 5-diphosphate [chloroplast] + Orthophosphate [chloroplast] + 4 H+, proton [thylakoidLumen]. ATPase (reversible) (EC 3.6.3.14), encoded by ATSah_0_CG10290 and ATSah_0_CG10350 and ATSah_0_CG10520 and ATSah_0_CG10800 and ATSah_0_CG11400 and AtCg00130.
- Adenosine 5-diphosphate [chloroplast] + Orthophosphate [chloroplast] + 4 H+, proton [thylakoidLumen] + 0.0162728 prot_G01655 [chloroplast] + 0.032 prot_G01667 [chloroplast] + 0.0328775 prot_G01682 [chloroplast] + 0.00481268 prot_G01697 [chloroplast] + 0.00463818 prot_G01715 [chloroplast] + 0.0149979 prot_P56759 [chloroplast] -> H2O, water [chloroplast] + Adenosine 5-triphosphate [chloroplast] + 3 H+, proton [chloroplast]. ATPase (EC 3.6.3.14), encoded by ATSah_0_CG10280 and ATSah_0_CG10350 and ATSah_0_CG10520 and ATSah_0_CG10810 and ATSah_0_CG11400 and AtCg00130.
- H2O, water [chloroplast] + Adenosine 5-triphosphate [chloroplast] + 3 H+, proton [chloroplast] + 0.0162728 prot_G01655 [chloroplast] + 0.032 prot_G01667 [chloroplast] + 0.0328775 prot_G01682 [chloroplast] + 0.00481268 prot_G01697 [chloroplast] + 0.00463818 prot_G01715 [chloroplast] + 0.0149979 prot_P56759 [chloroplast] -> Adenosine 5-diphosphate [chloroplast] + Orthophosphate [chloroplast] + 4 H+, proton [thylakoidLumen]. ATPase (reversible) (EC 3.6.3.14), encoded by ATSah_0_CG10280 and ATSah_0_CG10350 and ATSah_0_CG10520 and ATSah_0_CG10810 and ATSah_0_CG11400 and AtCg00130.
- Adenosine 5-diphosphate [chloroplast] + Orthophosphate [chloroplast] + 4 H+, proton [thylakoidLumen] + 0.00481268 prot_G01586 [chloroplast] + 0.0162728 prot_G01638 [chloroplast] + 0.032 prot_G01667 [chloroplast] + 0.00463818 prot_G01715 [chloroplast] + 0.0328775 prot_G01716 [chloroplast] + 0.0149979 prot_P56759 [chloroplast] -> H2O, water [chloroplast] + Adenosine 5-triphosphate [chloroplast] + 3 H+, proton [chloroplast]. ATPase (EC 3.6.3.14), encoded by ATSah_0_CG10160 and ATSah_0_CG10170 and ATSah_0_CG10800 and ATSah_0_CG10810 and ATSah_0_CG11400 and AtCg00130.
- H2O, water [chloroplast] + Adenosine 5-triphosphate [chloroplast] + 3 H+, proton [chloroplast] + 0.00481268 prot_G01586 [chloroplast] + 0.0162728 prot_G01638 [chloroplast] + 0.032 prot_G01667 [chloroplast] + 0.00463818 prot_G01715 [chloroplast] + 0.0328775 prot_G01716 [chloroplast] + 0.0149979 prot_P56759 [chloroplast] -> Adenosine 5-diphosphate [chloroplast] + Orthophosphate [chloroplast] + 4 H+, proton [thylakoidLumen]. ATPase (reversible) (EC 3.6.3.14), encoded by ATSah_0_CG10160 and ATSah_0_CG10170 and ATSah_0_CG10800 and ATSah_0_CG10810 and ATSah_0_CG11400 and AtCg00130.
- Adenosine 5-diphosphate [chloroplast] + Orthophosphate [chloroplast] + 4 H+, proton [thylakoidLumen] + 0.00481268 prot_G01586 [chloroplast] + 0.0328775 prot_G01682 [chloroplast] + 0.0162728 prot_G01708 [chloroplast] + 0.00463818 prot_G01715 [chloroplast] + 0.032 prot_G01736 [chloroplast] + 0.0149979 prot_P56759 [chloroplast] -> H2O, water [chloroplast] + Adenosine 5-triphosphate [chloroplast] + 3 H+, proton [chloroplast]. ATPase (EC 3.6.3.14), encoded by ATSah_0_CG10060 and ATSah_0_CG10350 and ATSah_0_CG10730 and ATSah_0_CG10800 and ATSah_0_CG11400 and AtCg00130.
- H2O, water [chloroplast] + Adenosine 5-triphosphate [chloroplast] + 3 H+, proton [chloroplast] + 0.00481268 prot_G01586 [chloroplast] + 0.0328775 prot_G01682 [chloroplast] + 0.0162728 prot_G01708 [chloroplast] + 0.00463818 prot_G01715 [chloroplast] + 0.032 prot_G01736 [chloroplast] + 0.0149979 prot_P56759 [chloroplast] -> Adenosine 5-diphosphate [chloroplast] + Orthophosphate [chloroplast] + 4 H+, proton [thylakoidLumen]. ATPase (reversible) (EC 3.6.3.14), encoded by ATSah_0_CG10060 and ATSah_0_CG10350 and ATSah_0_CG10730 and ATSah_0_CG10800 and ATSah_0_CG11400 and AtCg00130.
- Adenosine 5-diphosphate [chloroplast] + Orthophosphate [chloroplast] + 4 H+, proton [thylakoidLumen] + 0.032 prot_G01667 [chloroplast] + 0.0328775 prot_G01682 [chloroplast] + 0.0162728 prot_G01708 [chloroplast] + 0.00463818 prot_G01715 [chloroplast] + 0.00481268 prot_G01720 [chloroplast] + 0.0149979 prot_P56759 [chloroplast] -> H2O, water [chloroplast] + Adenosine 5-triphosphate [chloroplast] + 3 H+, proton [chloroplast]. ATPase (EC 3.6.3.14), encoded by ATSah_0_CG10060 and ATSah_0_CG10350 and ATSah_0_CG10720 and ATSah_0_CG10810 and ATSah_0_CG11400 and AtCg00130.
- H2O, water [chloroplast] + Adenosine 5-triphosphate [chloroplast] + 3 H+, proton [chloroplast] + 0.032 prot_G01667 [chloroplast] + 0.0328775 prot_G01682 [chloroplast] + 0.0162728 prot_G01708 [chloroplast] + 0.00463818 prot_G01715 [chloroplast] + 0.00481268 prot_G01720 [chloroplast] + 0.0149979 prot_P56759 [chloroplast] -> Adenosine 5-diphosphate [chloroplast] + Orthophosphate [chloroplast] + 4 H+, proton [thylakoidLumen]. ATPase (reversible) (EC 3.6.3.14), encoded by ATSah_0_CG10060 and ATSah_0_CG10350 and ATSah_0_CG10720 and ATSah_0_CG10810 and ATSah_0_CG11400 and AtCg00130.
- Adenosine 5-diphosphate [chloroplast] + Orthophosphate [chloroplast] + 4 H+, proton [thylakoidLumen] + 0.0328775 prot_G01660 [chloroplast] + 0.00463818 prot_G01715 [chloroplast] + 0.00481268 prot_G01720 [chloroplast] + 0.0162728 prot_G01735 [chloroplast] + 0.032 prot_G01736 [chloroplast] + 0.0149979 prot_P56759 [chloroplast] -> H2O, water [chloroplast] + Adenosine 5-triphosphate [chloroplast] + 3 H+, proton [chloroplast]. ATPase (EC 3.6.3.14), encoded by ATSah_0_CG10050 and ATSah_0_CG10440 and ATSah_0_CG10720 and ATSah_0_CG10730 and ATSah_0_CG11400 and AtCg00130.
- H2O, water [chloroplast] + Adenosine 5-triphosphate [chloroplast] + 3 H+, proton [chloroplast] + 0.0328775 prot_G01660 [chloroplast] + 0.00463818 prot_G01715 [chloroplast] + 0.00481268 prot_G01720 [chloroplast] + 0.0162728 prot_G01735 [chloroplast] + 0.032 prot_G01736 [chloroplast] + 0.0149979 prot_P56759 [chloroplast] -> Adenosine 5-diphosphate [chloroplast] + Orthophosphate [chloroplast] + 4 H+, proton [thylakoidLumen]. ATPase (reversible) (EC 3.6.3.14), encoded by ATSah_0_CG10050 and ATSah_0_CG10440 and ATSah_0_CG10720 and ATSah_0_CG10730 and ATSah_0_CG11400 and AtCg00130.
- Adenosine 5-diphosphate [chloroplast] + Orthophosphate [chloroplast] + 4 H+, proton [thylakoidLumen] + 0.0328775 prot_G01576 [chloroplast] + 0.0162728 prot_G01655 [chloroplast] + 0.0320114 prot_G01710 [chloroplast] + 0.00463818 prot_G01715 [chloroplast] + 0.00481268 prot_G01720 [chloroplast] + 0.0149979 prot_P56759 [chloroplast] -> H2O, water [chloroplast] + Adenosine 5-triphosphate [chloroplast] + 3 H+, proton [chloroplast]. ATPase (EC 3.6.3.14), encoded by ATSah_0_CG10290 and ATSah_0_CG10390 and ATSah_0_CG10520 and ATSah_0_CG10720 and ATSah_0_CG11400 and AtCg00130.
- H2O, water [chloroplast] + Adenosine 5-triphosphate [chloroplast] + 3 H+, proton [chloroplast] + 0.0328775 prot_G01576 [chloroplast] + 0.0162728 prot_G01655 [chloroplast] + 0.0320114 prot_G01710 [chloroplast] + 0.00463818 prot_G01715 [chloroplast] + 0.00481268 prot_G01720 [chloroplast] + 0.0149979 prot_P56759 [chloroplast] -> Adenosine 5-diphosphate [chloroplast] + Orthophosphate [chloroplast] + 4 H+, proton [thylakoidLumen]. ATPase (reversible) (EC 3.6.3.14), encoded by ATSah_0_CG10290 and ATSah_0_CG10390 and ATSah_0_CG10520 and ATSah_0_CG10720 and ATSah_0_CG11400 and AtCg00130.
- Adenosine 5-diphosphate [chloroplast] + Orthophosphate [chloroplast] + 4 H+, proton [thylakoidLumen] + 0.0328775 prot_G01576 [chloroplast] + 0.00481268 prot_G01586 [chloroplast] + 0.0320114 prot_G01710 [chloroplast] + 0.00463818 prot_G01715 [chloroplast] + 0.0162728 prot_G01735 [chloroplast] + 0.0149979 prot_P56759 [chloroplast] -> H2O, water [chloroplast] + Adenosine 5-triphosphate [chloroplast] + 3 H+, proton [chloroplast]. ATPase (EC 3.6.3.14), encoded by ATSah_0_CG10290 and ATSah_0_CG10390 and ATSah_0_CG10440 and ATSah_0_CG10800 and ATSah_0_CG11400 and AtCg00130.
- H2O, water [chloroplast] + Adenosine 5-triphosphate [chloroplast] + 3 H+, proton [chloroplast] + 0.0328775 prot_G01576 [chloroplast] + 0.00481268 prot_G01586 [chloroplast] + 0.0320114 prot_G01710 [chloroplast] + 0.00463818 prot_G01715 [chloroplast] + 0.0162728 prot_G01735 [chloroplast] + 0.0149979 prot_P56759 [chloroplast] -> Adenosine 5-diphosphate [chloroplast] + Orthophosphate [chloroplast] + 4 H+, proton [thylakoidLumen]. ATPase (reversible) (EC 3.6.3.14), encoded by ATSah_0_CG10290 and ATSah_0_CG10390 and ATSah_0_CG10440 and ATSah_0_CG10800 and ATSah_0_CG11400 and AtCg00130.